One subsystem of Gut microbiome atlas model msp_0132, a genome-scale metabolic model of Coprobacillus cateniformis (metagenomic species pangenome msp_0132): 21 reactions.
The model file names no subsystems; reactions are grouped by the subsystem or pathway that their identifiers have in BiGG, VMH, KEGG or MetaCyc, so a group may be only a fragment of its pathway.

1. 5-Aminolevulinate hydro-lyase(adding 5-aminolevulinate and, EC 4.2.1.24
   2 5-Aminolevulinate -> 2 H2O + H+ + Porphobilinogen  (cytosol)

2. Porphobilinogen ammonia-lyase (polymerizing), EC 2.5.1.61, 4.3.1.8
   H2O + 4 Porphobilinogen -> 4 NH3 + Hydroxymethylbilane  (cytosol)

3. Hydroxymethylbilane hydro-lyase(cyclizing), EC 4.2.1.75
   Hydroxymethylbilane <-> H2O + UroporphyrinogenIII  (cytosol)

4. UDPglucuronate beta-D-glucuronosyltransferase(acceptor-unspecific), EC 2.4.1.17
   2 H+ + 2 UDPglucuronate + Bilirubin -> 2 UDP + Bilirubin-bisglucuronoside  (cytosol)

5. S-Adenosyl-L-methionine:uroporphyrin-III C-methyltransferase, EC 4.99.1.4
   2 H+ + Siroheme -> Sirohydrochlorin + Fe2+  (cytosol)

6. S-Adenosyl-L-methionine:uroporphyrin-III C-methyltransferase, EC 1.3.1.76, 2.1.1.107
   NADH + H+ + Sirohydrochlorin -> NAD + Precorrin 2  (cytosol)

7. S-Adenosyl-L-methionine:precorrin-4 C20-methyltransferase, EC 2.1.1.130
   S-Adenosyl-L-methionine + H+ + Precorrin 2 <-> S-Adenosyl-homocysteine + Precorrin 3A  (cytosol)

8. S-Adenosyl-L-methionine:1-precorrin-6Y C5,15-methyltransferase, EC 2.1.1.132
   2 S-Adenosyl-L-methionine + Precorrin 6B <-> CO2 + 2 S-Adenosyl-homocysteine + 2 H+ + Precorrin 8  (cytosol)

9. S-adenosyl-L-methionine:cobalt-factor-II C20-methyltransferase, EC 2.1.1.151
   S-Adenosyl-L-methionine + Cobalt-precorrin 2 <-> S-Adenosyl-homocysteine + Cobalt-factor III  (cytosol)

10. Precorrin 8X 11,12-methylmutase, EC 5.4.1.2
   H+ + Precorrin 8 <-> Hydrogenobyrinate  (cytosol)

11. Fe(II):oxygen oxidoreductase, EC 1.16.3.1
   O2 + 4 H+ + 4 Fe2+ -> 2 H2O + 4 fe3  (cytosol)

12. precorrin-6Y:NADP+ oxidoreductase, EC 1.3.1.54
   NADP + Precorrin 6B <-> NADPH + H+ + Precorrin 6A  (cytosol)

13. Adenosylcobalamin 5'-phosphate synthase, EC 2.7.8.26
   alpha-Ribazole + Adenosylcobinamide-GDP <-> GMP + Calomide  (cytosol)

14. adenosylcobyric acid synthase (glutamine-hydrolysing), EC 6.3.5.10
   4 H2O + 4 ATP + 4 L-Glutamine + Adenosyl cobyrinate diamide <-> 4 ADP + 4 Phosphate + 4 L-Glutamate + 4 H+ + Adenosylcobyric acid  (cytosol)

15. L-Glutamate:tRNA(Glu) ligase (AMP-forming), EC 6.1.1.17, 6.1.1.24
   ATP + L-Glutamate + H+ + tRNA-Glu -> PPi + AMP + L-Glutamyl-tRNA-Glu  (cytosol)

16. adenosylcobyric acid:(R)-1-aminopropan-2-yl phosphate ligase, EC 6.3.1.10
   ATP + (R)-1-Aminopropan-2-yl phosphate + Adenosylcobyric acid <-> ADP + Phosphate + 2 H+ + Adenosyl cobinamide phosphate  (cytosol)

17. sirohydrochlorin cobalt-lyase, EC 4.99.1.3
   Cobalt-precorrin 2 -> 2 H+ + Co2+ + Sirohydrochlorin  (cytosol)

18. cobaltochelatase, EC 6.6.1.2
   H2O + ATP + Co2+ + Hydrogenobyrinate diamide <-> ADP + Phosphate + 2 H+ + Cob(II)yrinate diamide  (cytosol)

19. precorrin-6A reductase, EC 1.3.1.54
   NADPH + H+ + Cobalt-precorrin 6 <-> NADP + Cobalt-precorrin 6B  (cytosol)

20. coproporphyrinogen-III:S-adenosyl-L-methionine, EC 1.3.99.22
   2 S-Adenosyl-L-methionine + CoproporphyrinogenIII <-> 2 CO2 + 2 L-Methionine + ProtoporphyrinogenIX + 2 5'-Deoxyadenosine  (cytosol)

21. adenosylcobyric acid:(R)-1-aminopropan-2-ol ligase (ADP-forming), EC 6.3.1.10
   ADP + Phosphate + H+ + Adenosyl cobinamide -> ATP + 1-Aminopropan-2-ol + Adenosylcobyric acid  (cytosol)

Subsystem: Porphyrin and chlorophyll metabolism